671267.0 (lanl/friendlyNets): Porphyrin and chlorophyll metabolism
Organism: Phocaeicola sartorii
22 reactions and 13 genes.
The model file names no subsystems; reactions are grouped by the subsystem or pathway that their identifiers have in BiGG, VMH, KEGG or MetaCyc, so a group may be only a fragment of its pathway.

1. ATP:cob(I)yrinic acid-a,c-diamide Cobeta-adenosyltransferase, EC 2.5.1.17
   Cob(I)yrinate diamide + ATP + H+ -> Triphosphate + Adenosyl cobyrinate diamide  (cytosol)
   Genes: EOS08112.1 or EOS12418.1 or EOS11330.1

2. adenosylcobyric acid synthase (glutamine-hydrolysing), EC 6.3.5.10
   4 H2O + 4 ATP + 4 L-Glutamine + Adenosyl cobyrinate diamide -> 4 ADP + 4 Phosphate + 4 L-Glutamate + 4 H+ + Adenosylcobyric acid  (cytosol)
   Genes: EOS12419.1

3. L-Glutamate:tRNA(Glu) ligase (AMP-forming), EC 6.1.1.17, 6.1.1.24
   tRNA-Glu + ATP + L-Glutamate -> L-Glutamyl-tRNA-Glu + PPi + AMP + H+  (cytosol)
   Genes: EOS11337.1

4. adenosylcobyric acid:(R)-1-aminopropan-2-yl phosphate ligase, EC 6.3.1.10
   (R)-1-Aminopropan-2-yl phosphate + Adenosylcobyric acid + ATP -> Adenosyl cobinamide phosphate + ADP + Phosphate + H+  (cytosol)
   Genes: EOS12421.1

5. Adenosyl cobinamide phosphate guanyltransferase, EC 2.7.7.62
   GTP + Adenosyl cobinamide phosphate -> Adenosylcobinamide-GDP + PPi + H+  (cytosol)
   Genes: EOS12433.1

6. Adenosylcobalamin 5'-phosphate synthase, EC 2.7.8.26
   alpha-Ribazole + Adenosylcobinamide-GDP <-> Calomide + H+ + GMP  (cytosol)
   Genes: EOS12431.1

7. adenosylcobyric acid:(R)-1-aminopropan-2-ol ligase (ADP-forming), EC 6.3.1.10
   1-Aminopropan-2-ol + ATP + Adenosylcobyric acid -> ADP + Phosphate + H+ + Adenosyl cobinamide  (cytosol)
   Genes: EOS12421.1

8. Adenosyl cobinamide kinase, EC 2.7.1.156
   Adenosyl cobinamide + ATP -> ADP + H+ + Adenosyl cobinamide phosphate  (cytosol)
   Genes: EOS12433.1

9. rxn04413, EC 2.7.1.156
   GTP + Adenosyl cobinamide -> GDP + H+ + Adenosyl cobinamide phosphate  (cytosol)
   Genes: EOS12433.1

10. L-threonine-O-3-phosphate carboxy-lyase, EC 4.1.1.81
   L-Threonine phosphate + H+ -> CO2 + (R)-1-Aminopropan-2-yl phosphate  (cytosol)
   Genes: EOS12420.1

11. ATP:cobinamide Cobeta-adenosyltransferase, EC 2.5.1.17
   Cobinamide + ATP + H+ -> Triphosphate + Adenosyl cobinamide  (cytosol)
   Genes: EOS12418.1 or EOS11330.1 or EOS08112.1

12. ATP:cob(I)alamin Co-beta-adenosyltransferase, EC 2.5.1.17
   ATP + Cbl -> Calomide + Triphosphate  (cytosol)
   Genes: EOS08112.1 or EOS12418.1 or EOS11330.1

13. cobyrinate:L-glutamine amido-ligase (ADP-forming), EC 6.3.5.11
   Cobyrinate + 2 H2O + 2 ATP + 2 L-Glutamine -> Cob(II)yrinate diamide + 2 ADP + 2 Phosphate + 2 L-Glutamate + 2 H+  (cytosol)
   Genes: EOS12417.1

14. Nicotinate-nucleotide:dimethylbenzimidazole phospho-D-ribosyltransferase, EC 2.4.2.21
   Dimethylbenzimidazole + Nicotinate ribonucleotide <-> H+ + Niacin + alpha-Ribazole 5'-phosphate  (cytosol)
   Genes: EOS12432.1

15. alpha-ribazole 5-phosphate phosphatase, EC 3.1.3.73
   alpha-Ribazole 5'-phosphate + H2O -> alpha-Ribazole + Phosphate  (cytosol)
   Genes: EOS12430.1

16. 5-aminolevulinate hydro-lyase (adding 5-aminolevulinate and cyclizing; porphobilinogen-forming), EC 4.2.1.24
   2 5-Aminolevulinate -> 2 H2O + H+ + Porphobilinogen  (cytosol)

17. porphobilinogen:(4-[2-carboxyethyl]-3-[carboxymethyl]pyrrol-2-yl)methyltransferase (hydrolysing), EC 2.5.1.61, 4.3.1.8
   4 Porphobilinogen + H2O -> 4 NH3 + Hydroxymethylbilane  (cytosol)

18. Hydroxymethylbilane hydro-lyase(cyclizing), EC 4.2.1.75
   Hydroxymethylbilane <-> UroporphyrinogenIII + H2O  (cytosol)
   Genes: EOS15128.1

19. S-Adenosyl-L-methionine:uroporphyrin-III C-methyltransferase, EC 2.1.1.107
   2 S-Adenosyl-L-methionine + UroporphyrinogenIII -> 2 S-Adenosyl-homocysteine + H+ + Precorrin 2  (cytosol)

20. S-Adenosyl-L-methionine:uroporphyrin-III C-methyltransferase, EC 1.3.1.76
   Precorrin 2 + NAD -> Sirohydrochlorin + NADH + 2 H+  (cytosol)

21. S-Adenosyl-L-methionine:uroporphyrin-III C-methyltransferase, EC 4.99.1.4
   Sirohydrochlorin + Fe2+ -> 2 H+ + Siroheme  (cytosol)

22. 7(1)-hydroxychlorophyll-a:NADP+ oxidoreductase, EC 1.1.1.294
   7(1)-Hydroxychlorophyll a + NADP -> Chlorophyll b + NADPH + H+  (cytosol)

Genes: EOS12421.1, EOS15128.1, EOS08112.1, EOS12418.1, EOS11330.1, EOS11337.1, EOS12420.1, EOS12433.1, EOS12419.1, EOS12430.1, EOS12431.1, EOS12417.1, EOS12432.1